Cysteine and methionine metabolism in Gardnerella vaginalis 75712
Subsystem of 698951.3 (emmamglass/bacterialvaginosis_interactions), a genome-scale metabolic model of Gardnerella vaginalis 75712. It holds 15 reactions and 16 genes.
The model file names no subsystems; reactions are grouped by the subsystem or pathway that their identifiers have in BiGG, VMH, KEGG or MetaCyc, so a group may be only a fragment of its pathway.
The model names genes by KEGG entries, such as gvh:HMPREF9231_0845. These are probably homologs, not this organism's own genes.

1. 3-Mercaptolactate:NAD+ oxidoreductase, EC 1.1.1.27
   3-Mercaptolactate + NAD <=> Mercaptopyruvate + NADH + H+  (cytosol)
   Genes: gvh:HMPREF9231_0845 or gvg:HMPREF0421_20527

2. CGT, EC 2.6.1.1, 2.6.1.3
   L-Glutamate + Mercaptopyruvate <=> 2-Oxoglutarate + L-Cysteine  (cytosol)
   Genes: gvh:HMPREF9231_1230

3. L-Cysteate:2-oxoglutarate aminotransferase, EC 2.6.1.1
   L-Cysteate + 2-Oxoglutarate <=> 3-Sulfopyruvate + L-Glutamate  (cytosol)
   Genes: gvh:HMPREF9231_1230

4. 3-Sulfino-L-Alanine:2-Oxoglutarate Aminotransferase, EC 2.6.1.1
   3-Sulfinoalanine + 2-Oxoglutarate <=> 3-Sulfinopyruvate + L-Glutamate  (cytosol)
   Genes: gvh:HMPREF9231_1230

5. 5'-methylthioadenosine nucleosidase, EC 3.2.2.16, 3.2.2.9
   5-Methylthioadenosine + H2O <=> 5-Methylthio-D-ribose + Adenine  (cytosol)
   Genes: gvg:HMPREF0421_20379 or gvg:HMPREF0421_20349

6. S-Adenosyl-L-homocysteine homocysteinylribohydrolase, EC 3.2.2.9
   H2O + S-Adenosyl-homocysteine <=> S-Ribosylhomocysteine + Adenine  (cytosol)
   Genes: gvg:HMPREF0421_20379 or gvg:HMPREF0421_20349

7. S-(5-deoxy-D-ribos-5-yl)-L-homocysteine homocysteine-lyase[(4S)-4,5-dihydroxypentan-2,3-dione-forming], EC 4.4.1.21
   S-Ribosylhomocysteine => N-(3-Oxododecanoyl)homoserine lactone + Homocysteine  (cytosol)
   Genes: gvg:HMPREF0421_20913

8. 5-Methyltetrahydrofolate:L-homocysteine S-methyltransferase, EC 2.1.1.13
   5-Methyltetrahydrofolate + Homocysteine <=> L-Methionine + Tetrahydrofolate  (cytosol)
   Genes: daa:AKL17_2636

9. Methionine Adenosyltransferase, EC 2.5.1.6
   H2O + ATP + L-Methionine => Phosphate + PPi + S-Adenosyl-L-methionine + H+  (cytosol)
   Genes: gvg:HMPREF0421_20762

10. DNA (cytosine-5-)-methyltransferase, EC 2.1.1.37
   S-Adenosyl-L-methionine + DNA cytosine <=> S-Adenosyl-homocysteine + DNA 5-methylcytosine + H+  (cytosol)
   Genes: ank:AnaeK_3948

11. ADENOSYLHOMOCYSTEINASE-RXN, EC 3.3.1.1
   H2O + S-Adenosyl-homocysteine <=> Homocysteine + Adenosine  (cytosol)
   Genes: gvg:HMPREF0421_20382

12. 5-Methyltetrahydropteroyltriglutamate---Homocysteine S-Methyltransferase, EC 2.1.1.14
   Homocysteine + 5-Methyltetrahydropteroyltri-L-glutamate => L-Methionine + Tetrahydropteroyltri-L-glutamate  (cytosol)
   Genes: gvh:HMPREF9231_0819

13. L-Serine hydro-lyase (deaminating), EC 4.3.1.17
   L-Serine <=> Dehydroalanine + H2O  (cytosol)
   Genes: gvg:HMPREF0421_20456

14. Serine Acetyltransferase, EC 2.3.1.30
   Acetyl-CoA + L-Serine <=> CoA + O-Acetyl-L-serine  (cytosol)
   Genes: mpl:Mpal_1220 or gvh:HMPREF9231_0552

15. Cysteine Synthase, EC 2.5.1.47, 2.5.1.65
   H2S + O-Acetyl-L-serine => Acetate + L-Cysteine  (cytosol)
   Genes: pfla:Pflav_073950 or gvh:HMPREF9231_0553